Cardiolipin Biosynthesis CL(10:0/14:0/i-21:0/24:0) (SMP0177788)

Organism: Homo sapiens
Category: Metabolic

Description:
Cardiolipin (CL) is an important component of the inner mitochondrial membrane where it constitutes about 20% of the total lipid composition. It is essential for the optimal function of numerous enzymes that are involved in mitochondrial energy metabolism (Wikipedia). Cardiolipin biosynthesis occurs mainly in the mitochondria, but there also exists an alternative synthesis route for CDP-diacylglycerol that takes place in the endoplasmic reticulum. This second route may supplement this pathway. All membrane-localized enzymes are coloured dark green in the image. First, dihydroxyacetone phosphate (or glycerone phosphate) from glycolysis is used by the cytosolic enzyme glycerol-3-phosphate dehydrogenase [NAD(+)] to synthesize sn-glycerol 3-phosphate. Second, the mitochondrial outer membrane enzyme glycerol-3-phosphate acyltransferase esterifies an acyl-group to the sn-1 position of sn-glycerol 3-phosphate to form 1-acyl-sn-glycerol 3-phosphate (lysophosphatidic acid or LPA). Third, the enzyme 1-acyl-sn-glycerol-3-phosphate acyltransferase converts LPA into phosphatidic acid (PA or 1,2-diacyl-sn-glycerol 3-phosphate) by esterifying an acyl-group to the sn-2 position of the glycerol backbone. PA is then transferred to the inner mitochondrial membrane to continue cardiolipin synthesis. Fourth, magnesium-dependent phosphatidate cytidylyltransferase catalyzes the conversion of PA into CDP-diacylglycerol. Fifth, CDP-diacylglycerol--glycerol-3-phosphate 3-phosphatidyltransferase synthesizes phosphatidylglycerophosphate (PGP). Sixth, phosphatidylglycerophosphatase and protein-tyrosine phosphatase dephosphorylates PGP to form phosphatidylglycerol (PG). Last, cardiolipin synthase catalyzes the synthesis of cardiolipin by transferring a phosphatidyl group from a second CDP-diacylglycerol to PG. It requires a divalent metal cation cofactor.

References:
PMID 16678169, PMID 21173190, PMID 22409430, PMID 16460752, PMID 24549054, PMID 7772607, PMID 14702039, PMID 17974005